Organism: Homo sapiens

Pathways:
De Novo Triacylglycerol Biosynthesis TG(22:5(4Z,7Z,10Z,13Z,16Z)/20:4(5Z,8Z,11Z,14Z)/22:5(4Z,7Z,10Z,13Z,16Z)) (SMP25555); De Novo Triacylglycerol Biosynthesis TG(22:5(4Z,7Z,10Z,13Z,16Z)/20:4(5Z,8Z,11Z,14Z)/22:5(7Z,10Z,13Z,16Z,19Z)) (SMP25560); De Novo Triacylglycerol Biosynthesis TG(22:5(4Z,7Z,10Z,13Z,16Z)/20:4(5Z,8Z,11Z,14Z)/22:6(4Z,7Z,10Z,13Z,16Z,19Z)) (SMP25561); De Novo Triacylglycerol Biosynthesis TG(22:5(4Z,7Z,10Z,13Z,16Z)/20:4(8Z,11Z,14Z,17Z)/18:3(9Z,12Z,15Z)) (SMP25599); De Novo Triacylglycerol Biosynthesis TG(22:5(4Z,7Z,10Z,13Z,16Z)/20:4(8Z,11Z,14Z,17Z)/18:4(6Z,9Z,12Z,15Z)) (SMP25600); De Novo Triacylglycerol Biosynthesis TG(22:5(4Z,7Z,10Z,13Z,16Z)/20:4(8Z,11Z,14Z,17Z)/20:4(8Z,11Z,14Z,17Z)) (SMP25601); De Novo Triacylglycerol Biosynthesis TG(22:5(4Z,7Z,10Z,13Z,16Z)/20:4(8Z,11Z,14Z,17Z)/20:5(5Z,8Z,11Z,14Z,17Z)) (SMP25602); De Novo Triacylglycerol Biosynthesis TG(22:5(4Z,7Z,10Z,13Z,16Z)/20:4(8Z,11Z,14Z,17Z)/22:5(4Z,7Z,10Z,13Z,16Z)) (SMP25598); De Novo Triacylglycerol Biosynthesis TG(22:5(4Z,7Z,10Z,13Z,16Z)/20:4(8Z,11Z,14Z,17Z)/22:5(7Z,10Z,13Z,16Z,19Z)) (SMP25603); De Novo Triacylglycerol Biosynthesis TG(22:5(4Z,7Z,10Z,13Z,16Z)/20:4(8Z,11Z,14Z,17Z)/22:6(4Z,7Z,10Z,13Z,16Z,19Z)) (SMP25604); De Novo Triacylglycerol Biosynthesis TG(22:5(4Z,7Z,10Z,13Z,16Z)/20:5(5Z,8Z,11Z,14Z,17Z)/18:3(9Z,12Z,15Z)) (SMP25606); De Novo Triacylglycerol Biosynthesis TG(22:5(4Z,7Z,10Z,13Z,16Z)/20:5(5Z,8Z,11Z,14Z,17Z)/18:4(6Z,9Z,12Z,15Z)) (SMP25607); De Novo Triacylglycerol Biosynthesis TG(22:5(4Z,7Z,10Z,13Z,16Z)/20:5(5Z,8Z,11Z,14Z,17Z)/20:4(8Z,11Z,14Z,17Z)) (SMP25608); De Novo Triacylglycerol Biosynthesis TG(22:5(4Z,7Z,10Z,13Z,16Z)/20:5(5Z,8Z,11Z,14Z,17Z)/20:5(5Z,8Z,11Z,14Z,17Z)) (SMP25609); De Novo Triacylglycerol Biosynthesis TG(22:5(4Z,7Z,10Z,13Z,16Z)/20:5(5Z,8Z,11Z,14Z,17Z)/22:5(4Z,7Z,10Z,13Z,16Z)) (SMP25605); De Novo Triacylglycerol Biosynthesis TG(22:5(4Z,7Z,10Z,13Z,16Z)/20:5(5Z,8Z,11Z,14Z,17Z)/22:5(7Z,10Z,13Z,16Z,19Z)) (SMP25610); De Novo Triacylglycerol Biosynthesis TG(22:5(4Z,7Z,10Z,13Z,16Z)/20:5(5Z,8Z,11Z,14Z,17Z)/22:6(4Z,7Z,10Z,13Z,16Z,19Z)) (SMP25611); De Novo Triacylglycerol Biosynthesis TG(22:5(4Z,7Z,10Z,13Z,16Z)/22:0/18:3(9Z,12Z,15Z)) (SMP25472); De Novo Triacylglycerol Biosynthesis TG(22:5(4Z,7Z,10Z,13Z,16Z)/22:0/18:4(6Z,9Z,12Z,15Z)) (SMP25473); De Novo Triacylglycerol Biosynthesis TG(22:5(4Z,7Z,10Z,13Z,16Z)/22:0/20:4(8Z,11Z,14Z,17Z)) (SMP25474); De Novo Triacylglycerol Biosynthesis TG(22:5(4Z,7Z,10Z,13Z,16Z)/22:0/20:5(5Z,8Z,11Z,14Z,17Z)) (SMP25475); De Novo Triacylglycerol Biosynthesis TG(22:5(4Z,7Z,10Z,13Z,16Z)/22:0/22:5(4Z,7Z,10Z,13Z,16Z)) (SMP25471); De Novo Triacylglycerol Biosynthesis TG(22:5(4Z,7Z,10Z,13Z,16Z)/22:0/22:5(7Z,10Z,13Z,16Z,19Z)) (SMP25476); De Novo Triacylglycerol Biosynthesis TG(22:5(4Z,7Z,10Z,13Z,16Z)/22:0/22:6(4Z,7Z,10Z,13Z,16Z,19Z)) (SMP25477); De Novo Triacylglycerol Biosynthesis TG(22:5(4Z,7Z,10Z,13Z,16Z)/22:1(13Z)/18:3(9Z,12Z,15Z)) (SMP25528); De Novo Triacylglycerol Biosynthesis TG(22:5(4Z,7Z,10Z,13Z,16Z)/22:1(13Z)/18:4(6Z,9Z,12Z,15Z)) (SMP25529); De Novo Triacylglycerol Biosynthesis TG(22:5(4Z,7Z,10Z,13Z,16Z)/22:1(13Z)/20:4(8Z,11Z,14Z,17Z)) (SMP25530); De Novo Triacylglycerol Biosynthesis TG(22:5(4Z,7Z,10Z,13Z,16Z)/22:1(13Z)/20:5(5Z,8Z,11Z,14Z,17Z)) (SMP25531); De Novo Triacylglycerol Biosynthesis TG(22:5(4Z,7Z,10Z,13Z,16Z)/22:1(13Z)/22:5(4Z,7Z,10Z,13Z,16Z)) (SMP25527); De Novo Triacylglycerol Biosynthesis TG(22:5(4Z,7Z,10Z,13Z,16Z)/22:1(13Z)/22:5(7Z,10Z,13Z,16Z,19Z)) (SMP25532); De Novo Triacylglycerol Biosynthesis TG(22:5(4Z,7Z,10Z,13Z,16Z)/22:1(13Z)/22:6(4Z,7Z,10Z,13Z,16Z,19Z)) (SMP25533); De Novo Triacylglycerol Biosynthesis TG(22:5(4Z,7Z,10Z,13Z,16Z)/22:2(13Z,16Z)/18:3(9Z,12Z,15Z)) (SMP25563); De Novo Triacylglycerol Biosynthesis TG(22:5(4Z,7Z,10Z,13Z,16Z)/22:2(13Z,16Z)/18:4(6Z,9Z,12Z,15Z)) (SMP25564); De Novo Triacylglycerol Biosynthesis TG(22:5(4Z,7Z,10Z,13Z,16Z)/22:2(13Z,16Z)/20:4(8Z,11Z,14Z,17Z)) (SMP25565); De Novo Triacylglycerol Biosynthesis TG(22:5(4Z,7Z,10Z,13Z,16Z)/22:2(13Z,16Z)/20:5(5Z,8Z,11Z,14Z,17Z)) (SMP25566); De Novo Triacylglycerol Biosynthesis TG(22:5(4Z,7Z,10Z,13Z,16Z)/22:2(13Z,16Z)/22:5(4Z,7Z,10Z,13Z,16Z)) (SMP25562); De Novo Triacylglycerol Biosynthesis TG(22:5(4Z,7Z,10Z,13Z,16Z)/22:2(13Z,16Z)/22:5(7Z,10Z,13Z,16Z,19Z)) (SMP25567); De Novo Triacylglycerol Biosynthesis TG(22:5(4Z,7Z,10Z,13Z,16Z)/22:2(13Z,16Z)/22:6(4Z,7Z,10Z,13Z,16Z,19Z)) (SMP25568); De Novo Triacylglycerol Biosynthesis TG(22:5(4Z,7Z,10Z,13Z,16Z)/22:4(7Z,10Z,13Z,16Z)/18:3(9Z,12Z,15Z)) (SMP25570); De Novo Triacylglycerol Biosynthesis TG(22:5(4Z,7Z,10Z,13Z,16Z)/22:4(7Z,10Z,13Z,16Z)/18:4(6Z,9Z,12Z,15Z)) (SMP25571); De Novo Triacylglycerol Biosynthesis TG(22:5(4Z,7Z,10Z,13Z,16Z)/22:4(7Z,10Z,13Z,16Z)/20:4(8Z,11Z,14Z,17Z)) (SMP25572); De Novo Triacylglycerol Biosynthesis TG(22:5(4Z,7Z,10Z,13Z,16Z)/22:4(7Z,10Z,13Z,16Z)/20:5(5Z,8Z,11Z,14Z,17Z)) (SMP25574); De Novo Triacylglycerol Biosynthesis TG(22:5(4Z,7Z,10Z,13Z,16Z)/22:4(7Z,10Z,13Z,16Z)/22:5(4Z,7Z,10Z,13Z,16Z)) (SMP25569); De Novo Triacylglycerol Biosynthesis TG(22:5(4Z,7Z,10Z,13Z,16Z)/22:4(7Z,10Z,13Z,16Z)/22:5(7Z,10Z,13Z,16Z,19Z)) (SMP25575); De Novo Triacylglycerol Biosynthesis TG(22:5(4Z,7Z,10Z,13Z,16Z)/22:4(7Z,10Z,13Z,16Z)/22:6(4Z,7Z,10Z,13Z,16Z,19Z)) (SMP25576); De Novo Triacylglycerol Biosynthesis TG(22:5(4Z,7Z,10Z,13Z,16Z)/22:5(4Z,7Z,10Z,13Z,16Z)/18:3(9Z,12Z,15Z)) (SMP25578); De Novo Triacylglycerol Biosynthesis TG(22:5(4Z,7Z,10Z,13Z,16Z)/22:5(4Z,7Z,10Z,13Z,16Z)/18:4(6Z,9Z,12Z,15Z)) (SMP25579); De Novo Triacylglycerol Biosynthesis TG(22:5(4Z,7Z,10Z,13Z,16Z)/22:5(4Z,7Z,10Z,13Z,16Z)/20:4(8Z,11Z,14Z,17Z)) (SMP25580); De Novo Triacylglycerol Biosynthesis TG(22:5(4Z,7Z,10Z,13Z,16Z)/22:5(4Z,7Z,10Z,13Z,16Z)/20:5(5Z,8Z,11Z,14Z,17Z)) (SMP25581); De Novo Triacylglycerol Biosynthesis TG(22:5(4Z,7Z,10Z,13Z,16Z)/22:5(4Z,7Z,10Z,13Z,16Z)/22:5(4Z,7Z,10Z,13Z,16Z)) (SMP25577); De Novo Triacylglycerol Biosynthesis TG(22:5(4Z,7Z,10Z,13Z,16Z)/22:5(4Z,7Z,10Z,13Z,16Z)/22:5(7Z,10Z,13Z,16Z,19Z)) (SMP25582); De Novo Triacylglycerol Biosynthesis TG(22:5(4Z,7Z,10Z,13Z,16Z)/22:5(4Z,7Z,10Z,13Z,16Z)/22:6(4Z,7Z,10Z,13Z,16Z,19Z)) (SMP25583); De Novo Triacylglycerol Biosynthesis TG(22:5(4Z,7Z,10Z,13Z,16Z)/22:5(7Z,10Z,13Z,16Z,19Z)/18:3(9Z,12Z,15Z)) (SMP25613); De Novo Triacylglycerol Biosynthesis TG(22:5(4Z,7Z,10Z,13Z,16Z)/22:5(7Z,10Z,13Z,16Z,19Z)/18:4(6Z,9Z,12Z,15Z)) (SMP25614); De Novo Triacylglycerol Biosynthesis TG(22:5(4Z,7Z,10Z,13Z,16Z)/22:5(7Z,10Z,13Z,16Z,19Z)/20:4(8Z,11Z,14Z,17Z)) (SMP25615); De Novo Triacylglycerol Biosynthesis TG(22:5(4Z,7Z,10Z,13Z,16Z)/22:5(7Z,10Z,13Z,16Z,19Z)/20:5(5Z,8Z,11Z,14Z,17Z)) (SMP25616); De Novo Triacylglycerol Biosynthesis TG(22:5(4Z,7Z,10Z,13Z,16Z)/22:5(7Z,10Z,13Z,16Z,19Z)/22:5(4Z,7Z,10Z,13Z,16Z)) (SMP25612); De Novo Triacylglycerol Biosynthesis TG(22:5(4Z,7Z,10Z,13Z,16Z)/22:5(7Z,10Z,13Z,16Z,19Z)/22:5(7Z,10Z,13Z,16Z,19Z)) (SMP25617); De Novo Triacylglycerol Biosynthesis TG(22:5(4Z,7Z,10Z,13Z,16Z)/22:5(7Z,10Z,13Z,16Z,19Z)/22:6(4Z,7Z,10Z,13Z,16Z,19Z)) (SMP25618); De Novo Triacylglycerol Biosynthesis TG(22:5(4Z,7Z,10Z,13Z,16Z)/22:6(4Z,7Z,10Z,13Z,16Z,19Z)/18:3(9Z,12Z,15Z)) (SMP25620); De Novo Triacylglycerol Biosynthesis TG(22:5(4Z,7Z,10Z,13Z,16Z)/22:6(4Z,7Z,10Z,13Z,16Z,19Z)/18:4(6Z,9Z,12Z,15Z)) (SMP25621); De Novo Triacylglycerol Biosynthesis TG(22:5(4Z,7Z,10Z,13Z,16Z)/22:6(4Z,7Z,10Z,13Z,16Z,19Z)/20:4(8Z,11Z,14Z,17Z)) (SMP25622); De Novo Triacylglycerol Biosynthesis TG(22:5(4Z,7Z,10Z,13Z,16Z)/22:6(4Z,7Z,10Z,13Z,16Z,19Z)/20:5(5Z,8Z,11Z,14Z,17Z)) (SMP25623); De Novo Triacylglycerol Biosynthesis TG(22:5(4Z,7Z,10Z,13Z,16Z)/22:6(4Z,7Z,10Z,13Z,16Z,19Z)/22:5(4Z,7Z,10Z,13Z,16Z)) (SMP25619); De Novo Triacylglycerol Biosynthesis TG(22:5(4Z,7Z,10Z,13Z,16Z)/22:6(4Z,7Z,10Z,13Z,16Z,19Z)/22:5(7Z,10Z,13Z,16Z,19Z)) (SMP25624); De Novo Triacylglycerol Biosynthesis TG(22:5(4Z,7Z,10Z,13Z,16Z)/22:6(4Z,7Z,10Z,13Z,16Z,19Z)/22:6(4Z,7Z,10Z,13Z,16Z,19Z)) (SMP25625); De Novo Triacylglycerol Biosynthesis TG(22:5(4Z,7Z,10Z,13Z,16Z)/24:0/18:3(9Z,12Z,15Z)) (SMP25479); De Novo Triacylglycerol Biosynthesis TG(22:5(4Z,7Z,10Z,13Z,16Z)/24:0/18:4(6Z,9Z,12Z,15Z)) (SMP25480); De Novo Triacylglycerol Biosynthesis TG(22:5(4Z,7Z,10Z,13Z,16Z)/24:0/20:4(8Z,11Z,14Z,17Z)) (SMP25481); De Novo Triacylglycerol Biosynthesis TG(22:5(4Z,7Z,10Z,13Z,16Z)/24:0/20:5(5Z,8Z,11Z,14Z,17Z)) (SMP25482); De Novo Triacylglycerol Biosynthesis TG(22:5(4Z,7Z,10Z,13Z,16Z)/24:0/22:5(4Z,7Z,10Z,13Z,16Z)) (SMP25478); De Novo Triacylglycerol Biosynthesis TG(22:5(4Z,7Z,10Z,13Z,16Z)/24:0/22:5(7Z,10Z,13Z,16Z,19Z)) (SMP25483); De Novo Triacylglycerol Biosynthesis TG(22:5(4Z,7Z,10Z,13Z,16Z)/24:0/22:6(4Z,7Z,10Z,13Z,16Z,19Z)) (SMP25484); De Novo Triacylglycerol Biosynthesis TG(22:5(4Z,7Z,10Z,13Z,16Z)/24:1(15Z)/18:3(9Z,12Z,15Z)) (SMP25535); De Novo Triacylglycerol Biosynthesis TG(22:5(4Z,7Z,10Z,13Z,16Z)/24:1(15Z)/18:4(6Z,9Z,12Z,15Z)) (SMP25536); De Novo Triacylglycerol Biosynthesis TG(22:5(4Z,7Z,10Z,13Z,16Z)/24:1(15Z)/20:4(8Z,11Z,14Z,17Z)) (SMP25537); De Novo Triacylglycerol Biosynthesis TG(22:5(4Z,7Z,10Z,13Z,16Z)/24:1(15Z)/20:5(5Z,8Z,11Z,14Z,17Z)) (SMP25538); De Novo Triacylglycerol Biosynthesis TG(22:5(4Z,7Z,10Z,13Z,16Z)/24:1(15Z)/22:5(4Z,7Z,10Z,13Z,16Z)) (SMP25534); De Novo Triacylglycerol Biosynthesis TG(22:5(4Z,7Z,10Z,13Z,16Z)/24:1(15Z)/22:5(7Z,10Z,13Z,16Z,19Z)) (SMP25539); De Novo Triacylglycerol Biosynthesis TG(22:5(4Z,7Z,10Z,13Z,16Z)/24:1(15Z)/22:6(4Z,7Z,10Z,13Z,16Z,19Z)) (SMP25540); De Novo Triacylglycerol Biosynthesis TG(22:5(7Z,10Z,13Z,16Z,19Z)/14:0/22:5(7Z,10Z,13Z,16Z,19Z)) (SMP26083); De Novo Triacylglycerol Biosynthesis TG(22:5(7Z,10Z,13Z,16Z,19Z)/14:0/22:6(4Z,7Z,10Z,13Z,16Z,19Z)) (SMP26084); De Novo Triacylglycerol Biosynthesis TG(22:5(7Z,10Z,13Z,16Z,19Z)/14:1(9Z)/22:5(7Z,10Z,13Z,16Z,19Z)) (SMP26095); De Novo Triacylglycerol Biosynthesis TG(22:5(7Z,10Z,13Z,16Z,19Z)/14:1(9Z)/22:6(4Z,7Z,10Z,13Z,16Z,19Z)) (SMP26096); De Novo Triacylglycerol Biosynthesis TG(22:5(7Z,10Z,13Z,16Z,19Z)/15:0/22:5(7Z,10Z,13Z,16Z,19Z)) (SMP26085); De Novo Triacylglycerol Biosynthesis TG(22:5(7Z,10Z,13Z,16Z,19Z)/15:0/22:6(4Z,7Z,10Z,13Z,16Z,19Z)) (SMP26086); De Novo Triacylglycerol Biosynthesis TG(22:5(7Z,10Z,13Z,16Z,19Z)/16:0/22:5(7Z,10Z,13Z,16Z,19Z)) (SMP16155); De Novo Triacylglycerol Biosynthesis TG(22:5(7Z,10Z,13Z,16Z,19Z)/16:0/22:6(4Z,7Z,10Z,13Z,16Z,19Z)) (SMP16156); De Novo Triacylglycerol Biosynthesis TG(22:5(7Z,10Z,13Z,16Z,19Z)/16:1(9Z)/22:5(7Z,10Z,13Z,16Z,19Z)) (SMP26097); De Novo Triacylglycerol Biosynthesis TG(22:5(7Z,10Z,13Z,16Z,19Z)/16:1(9Z)/22:6(4Z,7Z,10Z,13Z,16Z,19Z)) (SMP26098); De Novo Triacylglycerol Biosynthesis TG(22:5(7Z,10Z,13Z,16Z,19Z)/18:0/22:5(7Z,10Z,13Z,16Z,19Z)) (SMP26087); De Novo Triacylglycerol Biosynthesis TG(22:5(7Z,10Z,13Z,16Z,19Z)/18:0/22:6(4Z,7Z,10Z,13Z,16Z,19Z)) (SMP26088); De Novo Triacylglycerol Biosynthesis TG(22:5(7Z,10Z,13Z,16Z,19Z)/18:1(11Z)/22:5(7Z,10Z,13Z,16Z,19Z)) (SMP26099); De Novo Triacylglycerol Biosynthesis TG(22:5(7Z,10Z,13Z,16Z,19Z)/18:1(11Z)/22:6(4Z,7Z,10Z,13Z,16Z,19Z)) (SMP26100); De Novo Triacylglycerol Biosynthesis TG(22:5(7Z,10Z,13Z,16Z,19Z)/18:1(9Z)/22:5(7Z,10Z,13Z,16Z,19Z)) (SMP16157); De Novo Triacylglycerol Biosynthesis TG(22:5(7Z,10Z,13Z,16Z,19Z)/18:1(9Z)/22:6(4Z,7Z,10Z,13Z,16Z,19Z)) (SMP16158); De Novo Triacylglycerol Biosynthesis TG(22:5(7Z,10Z,13Z,16Z,19Z)/18:2(9Z,12Z)/22:5(7Z,10Z,13Z,16Z,19Z)) (SMP16159); De Novo Triacylglycerol Biosynthesis TG(22:5(7Z,10Z,13Z,16Z,19Z)/18:2(9Z,12Z)/22:6(4Z,7Z,10Z,13Z,16Z,19Z)) (SMP16160); De Novo Triacylglycerol Biosynthesis TG(22:5(7Z,10Z,13Z,16Z,19Z)/18:3(6Z,9Z,12Z)/22:5(7Z,10Z,13Z,16Z,19Z)) (SMP26109); De Novo Triacylglycerol Biosynthesis TG(22:5(7Z,10Z,13Z,16Z,19Z)/18:3(6Z,9Z,12Z)/22:6(4Z,7Z,10Z,13Z,16Z,19Z)) (SMP26110); De Novo Triacylglycerol Biosynthesis TG(22:5(7Z,10Z,13Z,16Z,19Z)/18:3(9Z,12Z,15Z)/22:5(7Z,10Z,13Z,16Z,19Z)) (SMP16161); De Novo Triacylglycerol Biosynthesis TG(22:5(7Z,10Z,13Z,16Z,19Z)/18:3(9Z,12Z,15Z)/22:6(4Z,7Z,10Z,13Z,16Z,19Z)) (SMP16162); De Novo Triacylglycerol Biosynthesis TG(22:5(7Z,10Z,13Z,16Z,19Z)/18:4(6Z,9Z,12Z,15Z)/22:5(7Z,10Z,13Z,16Z,19Z)) (SMP26117); De Novo Triacylglycerol Biosynthesis TG(22:5(7Z,10Z,13Z,16Z,19Z)/18:4(6Z,9Z,12Z,15Z)/22:6(4Z,7Z,10Z,13Z,16Z,19Z)) (SMP26118); De Novo Triacylglycerol Biosynthesis TG(22:5(7Z,10Z,13Z,16Z,19Z)/20:0/22:5(7Z,10Z,13Z,16Z,19Z)) (SMP26089); De Novo Triacylglycerol Biosynthesis TG(22:5(7Z,10Z,13Z,16Z,19Z)/20:0/22:6(4Z,7Z,10Z,13Z,16Z,19Z)) (SMP26090); De Novo Triacylglycerol Biosynthesis TG(22:5(7Z,10Z,13Z,16Z,19Z)/20:1(11Z)/22:5(7Z,10Z,13Z,16Z,19Z)) (SMP26101); De Novo Triacylglycerol Biosynthesis TG(22:5(7Z,10Z,13Z,16Z,19Z)/20:1(11Z)/22:6(4Z,7Z,10Z,13Z,16Z,19Z)) (SMP26102); De Novo Triacylglycerol Biosynthesis TG(22:5(7Z,10Z,13Z,16Z,19Z)/20:2(11Z,14Z)/22:5(7Z,10Z,13Z,16Z,19Z)) (SMP36961); De Novo Triacylglycerol Biosynthesis TG(22:5(7Z,10Z,13Z,16Z,19Z)/20:2(11Z,14Z)/22:6(4Z,7Z,10Z,13Z,16Z,19Z)) (SMP36962); De Novo Triacylglycerol Biosynthesis TG(22:5(7Z,10Z,13Z,16Z,19Z)/20:3(5Z,8Z,11Z)/22:5(7Z,10Z,13Z,16Z,19Z)) (SMP26103); De Novo Triacylglycerol Biosynthesis TG(22:5(7Z,10Z,13Z,16Z,19Z)/20:3(5Z,8Z,11Z)/22:6(4Z,7Z,10Z,13Z,16Z,19Z)) (SMP26104); De Novo Triacylglycerol Biosynthesis TG(22:5(7Z,10Z,13Z,16Z,19Z)/20:3(8Z,11Z,14Z)/22:5(7Z,10Z,13Z,16Z,19Z)) (SMP36963); De Novo Triacylglycerol Biosynthesis TG(22:5(7Z,10Z,13Z,16Z,19Z)/20:3(8Z,11Z,14Z)/22:6(4Z,7Z,10Z,13Z,16Z,19Z)) (SMP36964); De Novo Triacylglycerol Biosynthesis TG(22:5(7Z,10Z,13Z,16Z,19Z)/20:4(5Z,8Z,11Z,14Z)/22:5(7Z,10Z,13Z,16Z,19Z)) (SMP16163); De Novo Triacylglycerol Biosynthesis TG(22:5(7Z,10Z,13Z,16Z,19Z)/20:4(5Z,8Z,11Z,14Z)/22:6(4Z,7Z,10Z,13Z,16Z,19Z)) (SMP16164); De Novo Triacylglycerol Biosynthesis TG(22:5(7Z,10Z,13Z,16Z,19Z)/20:4(8Z,11Z,14Z,17Z)/22:5(7Z,10Z,13Z,16Z,19Z)) (SMP26119); De Novo Triacylglycerol Biosynthesis TG(22:5(7Z,10Z,13Z,16Z,19Z)/20:4(8Z,11Z,14Z,17Z)/22:6(4Z,7Z,10Z,13Z,16Z,19Z)) (SMP26120); De Novo Triacylglycerol Biosynthesis TG(22:5(7Z,10Z,13Z,16Z,19Z)/20:5(5Z,8Z,11Z,14Z,17Z)/22:5(7Z,10Z,13Z,16Z,19Z)) (SMP16165); De Novo Triacylglycerol Biosynthesis TG(22:5(7Z,10Z,13Z,16Z,19Z)/20:5(5Z,8Z,11Z,14Z,17Z)/22:6(4Z,7Z,10Z,13Z,16Z,19Z)) (SMP16166); De Novo Triacylglycerol Biosynthesis TG(22:5(7Z,10Z,13Z,16Z,19Z)/22:0/22:5(7Z,10Z,13Z,16Z,19Z)) (SMP26091); De Novo Triacylglycerol Biosynthesis TG(22:5(7Z,10Z,13Z,16Z,19Z)/22:0/22:6(4Z,7Z,10Z,13Z,16Z,19Z)) (SMP26092); De Novo Triacylglycerol Biosynthesis TG(22:5(7Z,10Z,13Z,16Z,19Z)/22:1(13Z)/22:5(7Z,10Z,13Z,16Z,19Z)) (SMP26105); De Novo Triacylglycerol Biosynthesis TG(22:5(7Z,10Z,13Z,16Z,19Z)/22:1(13Z)/22:6(4Z,7Z,10Z,13Z,16Z,19Z)) (SMP26106); De Novo Triacylglycerol Biosynthesis TG(22:5(7Z,10Z,13Z,16Z,19Z)/22:2(13Z,16Z)/22:5(7Z,10Z,13Z,16Z,19Z)) (SMP26111); De Novo Triacylglycerol Biosynthesis TG(22:5(7Z,10Z,13Z,16Z,19Z)/22:2(13Z,16Z)/22:6(4Z,7Z,10Z,13Z,16Z,19Z)) (SMP26112); De Novo Triacylglycerol Biosynthesis TG(22:5(7Z,10Z,13Z,16Z,19Z)/22:4(7Z,10Z,13Z,16Z)/22:5(7Z,10Z,13Z,16Z,19Z)) (SMP26113); De Novo Triacylglycerol Biosynthesis TG(22:5(7Z,10Z,13Z,16Z,19Z)/22:4(7Z,10Z,13Z,16Z)/22:6(4Z,7Z,10Z,13Z,16Z,19Z)) (SMP26114); De Novo Triacylglycerol Biosynthesis TG(22:5(7Z,10Z,13Z,16Z,19Z)/22:5(4Z,7Z,10Z,13Z,16Z)/22:5(7Z,10Z,13Z,16Z,19Z)) (SMP26115); De Novo Triacylglycerol Biosynthesis TG(22:5(7Z,10Z,13Z,16Z,19Z)/22:5(4Z,7Z,10Z,13Z,16Z)/22:6(4Z,7Z,10Z,13Z,16Z,19Z)) (SMP26116); De Novo Triacylglycerol Biosynthesis TG(22:5(7Z,10Z,13Z,16Z,19Z)/22:5(7Z,10Z,13Z,16Z,19Z)/22:5(7Z,10Z,13Z,16Z,19Z)) (SMP26121); De Novo Triacylglycerol Biosynthesis TG(22:5(7Z,10Z,13Z,16Z,19Z)/22:5(7Z,10Z,13Z,16Z,19Z)/22:6(4Z,7Z,10Z,13Z,16Z,19Z)) (SMP16167); De Novo Triacylglycerol Biosynthesis TG(22:5(7Z,10Z,13Z,16Z,19Z)/22:6(4Z,7Z,10Z,13Z,16Z,19Z)/22:5(7Z,10Z,13Z,16Z,19Z)) (SMP26122); De Novo Triacylglycerol Biosynthesis TG(22:5(7Z,10Z,13Z,16Z,19Z)/22:6(4Z,7Z,10Z,13Z,16Z,19Z)/22:6(4Z,7Z,10Z,13Z,16Z,19Z)) (SMP26123); De Novo Triacylglycerol Biosynthesis TG(22:5(7Z,10Z,13Z,16Z,19Z)/24:0/22:5(7Z,10Z,13Z,16Z,19Z)) (SMP26093); De Novo Triacylglycerol Biosynthesis TG(22:5(7Z,10Z,13Z,16Z,19Z)/24:0/22:6(4Z,7Z,10Z,13Z,16Z,19Z)) (SMP26094); De Novo Triacylglycerol Biosynthesis TG(22:5(7Z,10Z,13Z,16Z,19Z)/24:1(15Z)/22:5(7Z,10Z,13Z,16Z,19Z)) (SMP26107); De Novo Triacylglycerol Biosynthesis TG(22:5(7Z,10Z,13Z,16Z,19Z)/24:1(15Z)/22:6(4Z,7Z,10Z,13Z,16Z,19Z)) (SMP26108); De Novo Triacylglycerol Biosynthesis TG(22:6(4Z,7Z,10Z,13Z,16Z,19Z)/14:0/22:6(4Z,7Z,10Z,13Z,16Z,19Z)) (SMP26124); De Novo Triacylglycerol Biosynthesis TG(22:6(4Z,7Z,10Z,13Z,16Z,19Z)/14:1(9Z)/22:6(4Z,7Z,10Z,13Z,16Z,19Z)) (SMP26130); De Novo Triacylglycerol Biosynthesis TG(22:6(4Z,7Z,10Z,13Z,16Z,19Z)/15:0/22:6(4Z,7Z,10Z,13Z,16Z,19Z)) (SMP26125); De Novo Triacylglycerol Biosynthesis TG(22:6(4Z,7Z,10Z,13Z,16Z,19Z)/16:0/22:6(4Z,7Z,10Z,13Z,16Z,19Z)) (SMP26126); De Novo Triacylglycerol Biosynthesis TG(22:6(4Z,7Z,10Z,13Z,16Z,19Z)/16:1(9Z)/22:6(4Z,7Z,10Z,13Z,16Z,19Z)) (SMP16168); De Novo Triacylglycerol Biosynthesis TG(22:6(4Z,7Z,10Z,13Z,16Z,19Z)/18:0/22:6(4Z,7Z,10Z,13Z,16Z,19Z)) (SMP16169); De Novo Triacylglycerol Biosynthesis TG(22:6(4Z,7Z,10Z,13Z,16Z,19Z)/18:1(11Z)/22:6(4Z,7Z,10Z,13Z,16Z,19Z)) (SMP26131); De Novo Triacylglycerol Biosynthesis TG(22:6(4Z,7Z,10Z,13Z,16Z,19Z)/18:1(9Z)/22:6(4Z,7Z,10Z,13Z,16Z,19Z)) (SMP26132); De Novo Triacylglycerol Biosynthesis TG(22:6(4Z,7Z,10Z,13Z,16Z,19Z)/18:2(9Z,12Z)/22:6(4Z,7Z,10Z,13Z,16Z,19Z)) (SMP16170); De Novo Triacylglycerol Biosynthesis TG(22:6(4Z,7Z,10Z,13Z,16Z,19Z)/18:3(6Z,9Z,12Z)/22:6(4Z,7Z,10Z,13Z,16Z,19Z)) (SMP26137); De Novo Triacylglycerol Biosynthesis TG(22:6(4Z,7Z,10Z,13Z,16Z,19Z)/18:3(9Z,12Z,15Z)/22:6(4Z,7Z,10Z,13Z,16Z,19Z)) (SMP16171); De Novo Triacylglycerol Biosynthesis TG(22:6(4Z,7Z,10Z,13Z,16Z,19Z)/18:4(6Z,9Z,12Z,15Z)/22:6(4Z,7Z,10Z,13Z,16Z,19Z)) (SMP26141); De Novo Triacylglycerol Biosynthesis TG(22:6(4Z,7Z,10Z,13Z,16Z,19Z)/20:0/22:6(4Z,7Z,10Z,13Z,16Z,19Z)) (SMP26127); De Novo Triacylglycerol Biosynthesis TG(22:6(4Z,7Z,10Z,13Z,16Z,19Z)/20:1(11Z)/22:6(4Z,7Z,10Z,13Z,16Z,19Z)) (SMP26133); De Novo Triacylglycerol Biosynthesis TG(22:6(4Z,7Z,10Z,13Z,16Z,19Z)/20:2(11Z,14Z)/22:6(4Z,7Z,10Z,13Z,16Z,19Z)) (SMP36965); De Novo Triacylglycerol Biosynthesis TG(22:6(4Z,7Z,10Z,13Z,16Z,19Z)/20:3(5Z,8Z,11Z)/22:6(4Z,7Z,10Z,13Z,16Z,19Z)) (SMP26134); De Novo Triacylglycerol Biosynthesis TG(22:6(4Z,7Z,10Z,13Z,16Z,19Z)/20:3(8Z,11Z,14Z)/22:6(4Z,7Z,10Z,13Z,16Z,19Z)) (SMP36966); De Novo Triacylglycerol Biosynthesis TG(22:6(4Z,7Z,10Z,13Z,16Z,19Z)/20:4(5Z,8Z,11Z,14Z)/22:6(4Z,7Z,10Z,13Z,16Z,19Z)) (SMP16172); De Novo Triacylglycerol Biosynthesis TG(22:6(4Z,7Z,10Z,13Z,16Z,19Z)/20:4(8Z,11Z,14Z,17Z)/22:6(4Z,7Z,10Z,13Z,16Z,19Z)) (SMP26142); De Novo Triacylglycerol Biosynthesis TG(22:6(4Z,7Z,10Z,13Z,16Z,19Z)/20:5(5Z,8Z,11Z,14Z,17Z)/22:6(4Z,7Z,10Z,13Z,16Z,19Z)) (SMP16173); De Novo Triacylglycerol Biosynthesis TG(22:6(4Z,7Z,10Z,13Z,16Z,19Z)/22:0/22:6(4Z,7Z,10Z,13Z,16Z,19Z)) (SMP26128); De Novo Triacylglycerol Biosynthesis TG(22:6(4Z,7Z,10Z,13Z,16Z,19Z)/22:1(13Z)/22:6(4Z,7Z,10Z,13Z,16Z,19Z)) (SMP26135); De Novo Triacylglycerol Biosynthesis TG(22:6(4Z,7Z,10Z,13Z,16Z,19Z)/22:2(13Z,16Z)/22:6(4Z,7Z,10Z,13Z,16Z,19Z)) (SMP26138); De Novo Triacylglycerol Biosynthesis TG(22:6(4Z,7Z,10Z,13Z,16Z,19Z)/22:4(7Z,10Z,13Z,16Z)/22:6(4Z,7Z,10Z,13Z,16Z,19Z)) (SMP26139); De Novo Triacylglycerol Biosynthesis TG(22:6(4Z,7Z,10Z,13Z,16Z,19Z)/22:5(4Z,7Z,10Z,13Z,16Z)/22:6(4Z,7Z,10Z,13Z,16Z,19Z)) (SMP26140); De Novo Triacylglycerol Biosynthesis TG(22:6(4Z,7Z,10Z,13Z,16Z,19Z)/22:5(7Z,10Z,13Z,16Z,19Z)/22:6(4Z,7Z,10Z,13Z,16Z,19Z)) (SMP16174); De Novo Triacylglycerol Biosynthesis TG(22:6(4Z,7Z,10Z,13Z,16Z,19Z)/22:6(4Z,7Z,10Z,13Z,16Z,19Z)/22:6(4Z,7Z,10Z,13Z,16Z,19Z)) (SMP16175); De Novo Triacylglycerol Biosynthesis TG(22:6(4Z,7Z,10Z,13Z,16Z,19Z)/24:0/22:6(4Z,7Z,10Z,13Z,16Z,19Z)) (SMP26129); De Novo Triacylglycerol Biosynthesis TG(22:6(4Z,7Z,10Z,13Z,16Z,19Z)/24:1(15Z)/22:6(4Z,7Z,10Z,13Z,16Z,19Z)) (SMP26136); De Novo Triacylglycerol Biosynthesis TG(24:0/14:0/14:1(9Z)) (SMP20073); De Novo Triacylglycerol Biosynthesis TG(24:0/14:0/16:1(9Z)) (SMP20074); De Novo Triacylglycerol Biosynthesis TG(24:0/14:0/18:1(11Z)) (SMP20075); De Novo Triacylglycerol Biosynthesis TG(24:0/14:0/18:1(9Z)) (SMP20076); De Novo Triacylglycerol Biosynthesis TG(24:0/14:0/18:2(9Z,12Z)) (SMP20081); De Novo Triacylglycerol Biosynthesis TG(24:0/14:0/18:3(6Z,9Z,12Z)) (SMP20082); De Novo Triacylglycerol Biosynthesis TG(24:0/14:0/18:3(9Z,12Z,15Z)) (SMP20087); De Novo Triacylglycerol Biosynthesis TG(24:0/14:0/18:4(6Z,9Z,12Z,15Z)) (SMP20088); De Novo Triacylglycerol Biosynthesis TG(24:0/14:0/20:1(11Z)) (SMP20077); De Novo Triacylglycerol Biosynthesis TG(24:0/14:0/20:2(11Z,14Z)) (SMP36967); De Novo Triacylglycerol Biosynthesis TG(24:0/14:0/20:3(5Z,8Z,11Z)) (SMP20078); De Novo Triacylglycerol Biosynthesis TG(24:0/14:0/20:3(8Z,11Z,14Z)) (SMP36968); De Novo Triacylglycerol Biosynthesis TG(24:0/14:0/20:4(5Z,8Z,11Z,14Z)) (SMP20083); De Novo Triacylglycerol Biosynthesis TG(24:0/14:0/20:4(8Z,11Z,14Z,17Z)) (SMP20089); De Novo Triacylglycerol Biosynthesis TG(24:0/14:0/20:5(5Z,8Z,11Z,14Z,17Z)) (SMP20090); De Novo Triacylglycerol Biosynthesis TG(24:0/14:0/22:1(13Z)) (SMP20079); De Novo Triacylglycerol Biosynthesis TG(24:0/14:0/22:2(13Z,16Z)) (SMP20084); De Novo Triacylglycerol Biosynthesis TG(24:0/14:0/22:4(7Z,10Z,13Z,16Z)) (SMP20085); De Novo Triacylglycerol Biosynthesis TG(24:0/14:0/22:5(4Z,7Z,10Z,13Z,16Z)) (SMP20086); De Novo Triacylglycerol Biosynthesis TG(24:0/14:0/22:5(7Z,10Z,13Z,16Z,19Z)) (SMP20091); De Novo Triacylglycerol Biosynthesis TG(24:0/14:0/22:6(4Z,7Z,10Z,13Z,16Z,19Z)) (SMP20092); De Novo Triacylglycerol Biosynthesis TG(24:0/14:0/24:0) (SMP20072); De Novo Triacylglycerol Biosynthesis TG(24:0/14:0/24:1(15Z)) (SMP20080); De Novo Triacylglycerol Biosynthesis TG(24:0/14:1(9Z)/14:1(9Z)) (SMP20220); De Novo Triacylglycerol Biosynthesis TG(24:0/14:1(9Z)/16:1(9Z)) (SMP20221); De Novo Triacylglycerol Biosynthesis TG(24:0/14:1(9Z)/18:1(11Z)) (SMP20222); De Novo Triacylglycerol Biosynthesis TG(24:0/14:1(9Z)/18:1(9Z)) (SMP20223); De Novo Triacylglycerol Biosynthesis TG(24:0/14:1(9Z)/18:2(9Z,12Z)) (SMP20228); De Novo Triacylglycerol Biosynthesis TG(24:0/14:1(9Z)/18:3(6Z,9Z,12Z)) (SMP20229); De Novo Triacylglycerol Biosynthesis TG(24:0/14:1(9Z)/18:3(9Z,12Z,15Z)) (SMP20234); De Novo Triacylglycerol Biosynthesis TG(24:0/14:1(9Z)/18:4(6Z,9Z,12Z,15Z)) (SMP20235); De Novo Triacylglycerol Biosynthesis TG(24:0/14:1(9Z)/20:1(11Z)) (SMP20224); De Novo Triacylglycerol Biosynthesis TG(24:0/14:1(9Z)/20:2(11Z,14Z)) (SMP36969)

Protein: Glycerol-3-phosphate acyltransferase 1, mitochondrial (gene GPAM, UniProt Q9HCL2, HMDBP00838, locus 10q25.2); also called GPAT-1 (part 138 of 163)